1598.1606 (emmamglass/ProbioticsAndWomensHealth): Lysine biosynthesis
Organism: Limosilactobacillus reuteri
11 reactions and 18 genes.
The model file names no subsystems; reactions are grouped by the subsystem or pathway that their identifiers have in BiGG, VMH, KEGG or MetaCyc, so a group may be only a fragment of its pathway.
Gene identifiers with a prefix, such as lrr:N134_01970, appear to be sequence matches in KEGG and can belong to other species.

1. N-Succinyl-LL-2,6-diaminoheptanedioate amidohydrolase, EC 3.5.1.18
   N-Succinyl-L-2,6-diaminopimelate + H2O <-> LL-2,6-Diaminopimelate + Succinate  (cytosol)
   Genes: lrr:N134_01970 or lru:HMPREF0538_20676 or lre:Lreu_0190

2. N6-Acetyl-LL-2,6-diaminoheptanedioate amidohydrolase, EC 3.5.1.47
   N-acetyl-LL-2,6-diaminopimelate + H2O <-> LL-2,6-Diaminopimelate + Acetate  (cytosol)
   Genes: lrt:LRI_1292

3. DAPE, EC 5.1.1.7
   LL-2,6-Diaminopimelate <-> meso-2,6-Diaminopimelate  (cytosol)
   Genes: lrt:LRI_1296

4. DAP-decarboxylase, EC 4.1.1.20
   H+ + meso-2,6-Diaminopimelate -> CO2 + L-Lysine  (cytosol)
   Genes: lrt:LRI_1294

5. Udp-N-Acetylmuramoyl-L-Alanyl-D-Glutamate:(L)-Meso-2,6-Diaminoheptanedioate Gamma-Ligase (Adp-Forming), EC 6.3.2.13
   ATP + meso-2,6-Diaminopimelate + UDP-N-acetylmuramoyl-L-alanyl-D-glutamate -> UDP-N-acetylmuramoyl-L-alanyl-D-gamma-glutamyl-meso-2-6-diaminopimelate + ADP + Phosphate + H+  (cytosol)
   Genes: ljo:LJ_0565

6. UDP-N-acetylmuramoyl-L-alanyl-D-glutamyl-meso-2,6-diaminopimeloyl-D-alanyl-D-alanine synthetase, EC 6.3.2.10, 6.3.2.15
   UDP-N-acetylmuramoyl-L-alanyl-D-gamma-glutamyl-meso-2-6-diaminopimelate + ATP + Ala-Ala <-> UDP-N-acetylmuramoyl-L-alanyl-D-glutamyl-6-carboxy-L-lysyl-D-alanyl- D-alanine + ADP + Phosphate + H+  (cytosol)
   Genes: lrt:LRI_1714 or kim:G3T16_04170

7. Acetyl-L,L-diaminopimelate aminotransferase, EC 2.6.1.-
   2-Oxoglutarate + N-acetyl-LL-2,6-diaminopimelate <-> L-2-Acetamido-6-oxopimelate + L-Glutamate  (cytosol)
   Genes: lrt:LRI_0770 or lrr:N134_00255 or lru:HMPREF0538_21999 or lrr:N134_03405

8. 2-Aminoadipic Aminotransferase, EC 2.6.1.39
   L-2-Aminoadipate + 2-Oxoglutarate <-> 2-Oxoadipate + L-Glutamate  (cytosol)
   Genes: cpf:CPF_2212 or lrt:LRI_1629 or bpro:PMF13cell1_04093

9. Acetyl-CoA:L-2,3,4,5-tetrahydrodipicolinate N2-acetyltransferase, EC 2.3.1.89
   H2O + Acetyl-CoA + tetrahydrodipicolinate <-> L-2-Acetamido-6-oxopimelate + CoA  (cytosol)
   Genes: lrt:LRI_1293

10. (S)-2,3,4,5-tetrahydropyridine-2,6-dicarboxylate:NAD(P)+ oxidoreductase, EC 1.3.1.26
   tetrahydrodipicolinate + NAD <-> Dihydrodipicolinate + NADH + H+  (cytosol)
   Genes: lru:HMPREF0538_21859

11. (S)-2,3,4,5-tetrahydropyridine-2,6-dicarboxylate:NAD(P)+ oxidoreductase, EC 1.3.1.26
   NADP + tetrahydrodipicolinate <-> NADPH + H+ + Dihydrodipicolinate  (cytosol)
   Genes: lru:HMPREF0538_21859

Genes: lrt:LRI_1294, lrr:N134_01970, lru:HMPREF0538_20676, lre:Lreu_0190, lrt:LRI_0770, lrr:N134_00255, lru:HMPREF0538_21999, lrr:N134_03405, lrt:LRI_1714, kim:G3T16_04170, cpf:CPF_2212, lrt:LRI_1629, bpro:PMF13cell1_04093, lru:HMPREF0538_21859, ljo:LJ_0565, lrt:LRI_1292, lrt:LRI_1296, lrt:LRI_1293